Biosynthesis of secondary metabolites - Crocodylus porosus (Australian saltwater crocodile) (part 2 of 2)
KEGG pathway cpoo01110
Organism: Crocodylus porosus (Australian saltwater crocodile) (Eukaryotes > Animals > Reptiles > Crocodylia)
The steps and any description are KEGG's general ones. This genome's genes are matched to them by orthology.

[Further reactions]
  1,2-Diacyl-sn-glycerol <=> Phosphatidate. Phosphatidate + H2O <=> 1,2-Diacyl-sn-glycerol + Orthophosphate (R02239, EC 3.1.3.4). Catalysed by phospholipid phosphatase: PLPP3 (109307014), PLPP1 (109307912), PLPP2 (109320472); phosphatidate phosphatase LPIN: LPIN1 (109311642), LPIN3 (109313184), LPIN2 (109317762); diacylglycerol diphosphate phosphatase / phosphatidate phosphatase: PLPP5 (109317298), PLPP4 (109324290).
  Phosphatidylserine <=> Phosphatidylethanolamine. Phosphatidylserine <=> Phosphatidylethanolamine + CO2 (R02055, EC 4.1.1.65). Catalysed by phosphatidylserine decarboxylase: PISD (109312854).
  Phosphatidylethanolamine <=> Phosphatidate. Phosphatidylethanolamine + H2O <=> Ethanolamine + Phosphatidate (R02051, EC 3.1.4.4). Catalysed by phospholipase D1/2: PLD1 (109308438); phospholipase D3/4: PLD4 (109320631).
  Phosphatidate <=> CDP-diacylglycerol. CTP + Phosphatidate <=> Diphosphate + CDP-diacylglycerol (R01799, EC 2.7.7.41). Catalysed by phosphatidate cytidylyltransferase: CDS2 (109317336), CDS1 (109321872).
  Phosphatidylcholine <=> Phosphatidate. Phosphatidylcholine + H2O <=> Phosphatidate + Choline (R01310, EC 3.1.4.4). Catalysed by phospholipase D1/2: PLD1; phospholipase D3/4: PLD4.
  Phosphatidate <=> 1-Acyl-sn-glycerol 3-phosphate. Phosphatidate + CoA <=> 1-Acyl-sn-glycerol 3-phosphate + Acyl-CoA (R02241, EC 2.3.1.51). Catalysed by lysophosphatidate acyltransferase: AGPAT2 (109314010), 109317650; lysocardiolipin and lysophospholipid acyltransferase: LCLAT1 (109319799); lysophospholipid acyltransferase 1/2: MBOAT2 (109311663), MBOAT1 (109316004); lysophosphatidic acid acyltransferase / lysophosphatidylinositol acyltransferase: AGPAT3 (109305877), AGPAT4 (109320061); lysophosphatidiate acyltransferase: AGPAT5 (109311720).
  1,2-Diacyl-sn-glycerol <=> Phosphatidate. ATP + 1,2-Diacyl-sn-glycerol <=> ADP + Phosphatidate (R02240, EC 2.7.1.107). Catalysed by diacylglycerol kinase (ATP): DGKH (109306477), 109308679, DGKB (109309339), DGKE (109315000), DGKD (109315279), DGKI (109316516), DGKZ (109320957), DGKQ (109323569).
  Links Triacylglycerol and 1,2-Diacyl-sn-glycerol. Triacylglycerol + CoA <=> 1,2-Diacyl-sn-glycerol + Acyl-CoA (R02251, EC 2.3.1.20). Catalysed by diacylglycerol O-acyltransferase 1: DGAT1 (109310393); diacylglycerol O-acyltransferase 2: DGAT2 (109306877), 109310891.
  Phosphatidylcholine <=> (9Z,12Z,15Z)-Octadecatrienoic acid. Phosphatidylcholine + H2O <=> 1-Acyl-sn-glycero-3-phosphocholine + (9Z,12Z,15Z)-Octadecatrienoic acid (R07859, EC 3.1.1.4). Catalysed by secretory phospholipase A2: PLA2G12A (109309394), 109310773, PLA2G12B (109312508), PLA2G1B (109312880), PLA2G10 (109313546), 109314367, 109314368, 109314369, 109314419, 109319321; phospholipase B1, membrane-associated: PLB1 (109319076); cytosolic phospholipase A2: PLA2G4A (109307217), 109320783, 109320784, 109320785, 109320786, 109321068, 109321069, 109321579, PLA2G4F (109321613), 109321619, 109321622, 109321647; calcium-independent phospholipase A2: PLA2G6 (109315942); HRAS-like suppressor 3: 109316012.
  Phosphatidylcholine <=> (9Z,12Z,15Z)-Octadecatrienoic acid. Phosphatidylcholine + H2O <=> 2-Acyl-sn-glycero-3-phosphocholine + (9Z,12Z,15Z)-Octadecatrienoic acid (R07860, EC 3.1.1.32). Catalysed by HRAS-like suppressor 3: 109316012.
  Phosphatidylethanolamine <=> 1,2-Diacyl-sn-glycerol. Phosphatidylethanolamine + H2O <=> 1,2-Diacyl-sn-glycerol + Ethanolamine phosphate (R02052, EC 3.1.4.62). Catalysed by sphingomyelin synthase / ceramide phosphoethanolamine synthase / phosphatidylethanolamine phospholipase C: SGMS2 (109309403), SGMS1 (109312529); ceramide phosphoethanolamine synthase / phosphatidylethanolamine phospholipase C: SAMD8 (109324173).
  Phosphatidylethanolamine <=> Phosphatidyl-N-methylethanolamine. S-Adenosyl-L-methionine + Phosphatidylethanolamine <=> S-Adenosyl-L-homocysteine + Phosphatidyl-N-methylethanolamine (R02056, EC 2.1.1.17). Catalysed by phosphatidylethanolamine/phosphatidyl-N-methylethanolamine N-methyltransferase: PEMT (109314671).
  Phosphatidyl-N-methylethanolamine <=> Phosphatidyl-N-dimethylethanolamine. S-Adenosyl-L-methionine + Phosphatidyl-N-methylethanolamine <=> S-Adenosyl-L-homocysteine + Phosphatidyl-N-dimethylethanolamine (R03424, EC 2.1.1.71). Catalysed by phosphatidylethanolamine/phosphatidyl-N-methylethanolamine N-methyltransferase: PEMT.
  Phosphatidyl-N-dimethylethanolamine <=> Phosphatidylcholine. S-Adenosyl-L-methionine + Phosphatidyl-N-dimethylethanolamine <=> S-Adenosyl-L-homocysteine + Phosphatidylcholine (R01320, EC 2.1.1.71). Catalysed by phosphatidylethanolamine/phosphatidyl-N-methylethanolamine N-methyltransferase: PEMT.
  Phosphatidylethanolamine <=> 1,2-Diacyl-sn-glycerol. CDP-ethanolamine + 1,2-Diacyl-sn-glycerol <=> CMP + Phosphatidylethanolamine (R02057, EC 2.7.8.1). Catalysed by ethanolaminephosphotransferase: SELENOI (109311568), 109318472; choline/ethanolamine phosphotransferase: CEPT1 (109317594).
  Phosphatidylserine <=> Phosphatidylethanolamine. Phosphatidylethanolamine + L-Serine <=> Phosphatidylserine + Ethanolamine (R07376, EC 2.7.8.29). Catalysed by phosphatidylserine synthase 2: PTDSS2 (109318177).
  ADP <=> ATP. ATP + NDP <=> ADP + Nucleoside triphosphate (R00331, EC 2.7.4.6). Catalysed by nucleoside-diphosphate kinase: NME3 (109313383), NME4 (109313426), 109315013, 109315014, NME7 (109319344); adenylate/nucleoside-diphosphate kinase: AK9 (109312140).
  L-Ornithine <=> L-Glutamate 5-semialdehyde. L-Ornithine + 2-Oxoglutarate <=> L-Glutamate 5-semialdehyde + L-Glutamate (R00667, EC 2.6.1.13). Catalysed by ornithine--oxo-acid transaminase: OAT (109324231).
  L-Ornithine <=> Putrescine. L-Ornithine <=> Putrescine + CO2 (R00670, EC 4.1.1.17). Catalysed by ornithine decarboxylase: ODC1 (109311651), AZIN2 (109318355).
  N-Methylputrescine <=> 1-Methylpyrrolinium. N-Methylputrescine + Oxygen + H+ <=> 1-Methylpyrrolinium + Hydrogen peroxide + Ammonia (R04027, EC 1.4.3.21). Catalysed by primary-amine oxidase: 109306908, 109320387, 109320388.
  S-Adenosylmethioninamine + Putrescine <=> Spermidine. S-Adenosylmethioninamine + Putrescine <=> 5'-Methylthioadenosine + Spermidine (R01920, EC 2.5.1.16). Catalysed by spermidine synthase: SRM (109314531).
  sn-Glycerol 3-phosphate <=> Glycerone phosphate. sn-Glycerol 3-phosphate + NAD+ <=> Glycerone phosphate + NADH + H+ (R00842, EC 1.1.1.8). Catalysed by glycerol-3-phosphate dehydrogenase (NAD+): GPD1L (109310948), 109323018, GPD1 (109324424).
  sn-Glycerol 3-phosphate <=> Glycerone phosphate. sn-Glycerol 3-phosphate + FAD <=> Glycerone phosphate + FADH2 (R00848, EC 1.1.5.3). Catalysed by glycerol-3-phosphate dehydrogenase: GPD2 (109322895).
  sn-Glycerol 3-phosphate <=> 1-Acyl-sn-glycerol 3-phosphate. sn-Glycerol 3-phosphate + Acyl-CoA <=> 1-Acyl-sn-glycerol 3-phosphate + CoA (R00851, EC 2.3.1.15). Catalysed by glycerol-3-phosphate O-acyltransferase 1/2: GPAM (109324112); glycerol-3-phosphate O-acyltransferase 3/4: GPAT4 (109317399), GPAT3 (109322272).
  D-Ribulose 5-phosphate <=> D-Xylulose 5-phosphate (R01529, EC 5.1.3.1). Catalysed by ribulose-phosphate 3-epimerase: RPE (109322611).
  4-Hydroxy-3-polyprenylbenzoate <=> 3,4-Dihydroxy-5-polyprenylbenzoate. 4-Hydroxy-3-polyprenylbenzoate + 2 Reduced [2Fe-2S] ferredoxin + Oxygen + 2 H+ <=> 3,4-Dihydroxy-5-polyprenylbenzoate + 2 Oxidized [2Fe-2S] ferredoxin + H2O (R08770, EC 1.14.15.45). Catalysed by 4-hydroxy-3-polyprenylbenzoate 5-hydroxylase / 2-methoxy-6-polyprenylphenol 4-hydroxylase: COQ6 (109321206).
  3,4-Dihydroxy-5-polyprenylbenzoate <=> 3-Methoxy-4-hydroxy-5-polyprenylbenzoate. 3,4-Dihydroxy-5-polyprenylbenzoate + S-Adenosyl-L-methionine <=> 3-Methoxy-4-hydroxy-5-polyprenylbenzoate + S-Adenosyl-L-homocysteine (R08771, EC 2.1.1.114). Catalysed by polyprenyldihydroxybenzoate methyltransferase / 3-demethylubiquinol 3-O-methyltransferase: COQ3 (109312133).
  3-Methoxy-4-hydroxy-5-polyprenylbenzoate <=> 2-Polyprenyl-6-methoxyphenol. 3-Methoxy-4-hydroxy-5-polyprenylbenzoate <=> 2-Polyprenyl-6-methoxyphenol + CO2 (R08772, EC 4.1.1.130). Catalysed by 4-hydroxy-3-methoxy-5-polyprenylbenzoate decarboxylase: COQ4 (109313893).
  2-Polyprenyl-6-methoxyphenol <=> 2-Polyprenyl-6-methoxy-1,4-benzoquinone. 2-Polyprenyl-6-methoxyphenol + Oxygen <=> 2-Polyprenyl-6-methoxy-1,4-benzoquinone + H2O (R08773, EC 1.14.13.-). Catalysed by 4-hydroxy-3-polyprenylbenzoate 5-hydroxylase / 2-methoxy-6-polyprenylphenol 4-hydroxylase: COQ6.
  2-Polyprenyl-6-methoxy-1,4-benzoquinone <=> 2-Polyprenyl-3-methyl-6-methoxy-1,4-benzoquinone. 2-Polyprenyl-6-methoxy-1,4-benzoquinone + S-Adenosyl-L-methionine <=> 2-Polyprenyl-3-methyl-6-methoxy-1,4-benzoquinone + S-Adenosyl-L-homocysteine (R08774). Catalysed by 2-methoxy-6-polyprenyl-1,4-benzoquinol methylase: COQ5.
  2-Polyprenyl-3-methyl-6-methoxy-1,4-benzoquinone <=> 2-Polyprenyl-3-methyl-5-hydroxy-6-methoxy-1,4-benzoquinone. 2-Polyprenyl-3-methyl-6-methoxy-1,4-benzoquinone + Reduced acceptor + Oxygen <=> 2-Polyprenyl-3-methyl-5-hydroxy-6-methoxy-1,4-benzoquinone + Acceptor + H2O (R08775, EC 1.14.13.-). Catalysed by 3-demethoxyubiquinol 3-hydroxylase: COQ7.
  2-Polyprenyl-3-methyl-5-hydroxy-6-methoxy-1,4-benzoquinone <=> Ubiquinone. 2-Polyprenyl-3-methyl-5-hydroxy-6-methoxy-1,4-benzoquinone + S-Adenosyl-L-methionine <=> Ubiquinone + S-Adenosyl-L-homocysteine (R08781, EC 2.1.1.64). Catalysed by polyprenyldihydroxybenzoate methyltransferase / 3-demethylubiquinol 3-O-methyltransferase: COQ3.
  2-Polyprenyl-3-methyl-6-methoxy-1,4-benzoquinone <=> 2-Polyprenyl-3-methyl-5-hydroxy-6-methoxy-1,4-benzoquinone. 2-Polyprenyl-3-methyl-6-methoxy-1,4-benzoquinone + NADH + Oxygen <=> 2-Polyprenyl-3-methyl-5-hydroxy-6-methoxy-1,4-benzoquinone + NAD+ + H2O (R13408, EC 1.14.13.253). Catalysed by 3-demethoxyubiquinone 3-hydroxylase (NADH): COQ7.
  D-Fructose 6-phosphate <=> D-Fructose 1,6-bisphosphate. ATP + D-Fructose 6-phosphate <=> ADP + D-Fructose 1,6-bisphosphate (R00756, EC 2.7.1.11). Catalysed by 6-phosphofructokinase 1: PFKP (109307117), PFKL (109308666), PFKM (109323417).
  D-Fructose 1,6-bisphosphate <=> Glycerone phosphate + D-Glyceraldehyde 3-phosphate (R01068, EC 4.1.2.13). Catalysed by fructose-bisphosphate aldolase, class I: ALDOC (109316966), ALDOB (109323480).
  D-Glyceraldehyde 3-phosphate <=> Glycerone phosphate (R01015, EC 5.3.1.1). Catalysed by triosephosphate isomerase (TIM): TPI1 (109319388).
  D-Glyceraldehyde 3-phosphate <=> 3-Phospho-D-glyceroyl phosphate. D-Glyceraldehyde 3-phosphate + Orthophosphate + NAD+ <=> 3-Phospho-D-glyceroyl phosphate + NADH + H+ (R01061, EC 1.2.1.12). Catalysed by glyceraldehyde-3-phosphate dehydrogenase (phosphorylating), spermatogenic: GAPDH (109319409).
  D-Glyceraldehyde 3-phosphate + D-Fructose 6-phosphate <=> D-Erythrose 4-phosphate + D-Xylulose 5-phosphate. D-Fructose 6-phosphate + D-Glyceraldehyde 3-phosphate <=> D-Erythrose 4-phosphate + D-Xylulose 5-phosphate (R01067, EC 2.2.1.1). Catalysed by transketolase: TKT (109311331).
  D-Glyceraldehyde 3-phosphate + Sedoheptulose 7-phosphate <=> D-Xylulose 5-phosphate + D-Ribose 5-phosphate. Sedoheptulose 7-phosphate + D-Glyceraldehyde 3-phosphate <=> D-Ribose 5-phosphate + D-Xylulose 5-phosphate (R01641, EC 2.2.1.1). Catalysed by transketolase: TKT.
  D-Ribose 5-phosphate <=> 5-Phospho-alpha-D-ribose 1-diphosphate. ATP + D-Ribose 5-phosphate <=> AMP + 5-Phospho-alpha-D-ribose 1-diphosphate (R01049, EC 2.7.6.1). Catalysed by ribose-phosphate pyrophosphokinase: PRPS2 (109306067), PRPS1 (109310923).
  D-Ribose 5-phosphate <=> D-Ribulose 5-phosphate (R01056, EC 5.3.1.6). Catalysed by ribose 5-phosphate isomerase A: RPIA (109322289).
  D-Fructose 6-phosphate <=> D-Fructose 1,6-bisphosphate. D-Fructose 1,6-bisphosphate + H2O <=> D-Fructose 6-phosphate + Orthophosphate (R00762, EC 3.1.3.11). Catalysed by fructose-1,6-bisphosphatase I: 109323543, 109323730.
  L-2-Aminoadipate <=> 2-Oxoadipate. L-2-Aminoadipate + 2-Oxoglutarate <=> 2-Oxoadipate + L-Glutamate (R01939, EC 2.6.1.39). Catalysed by kynurenine/2-aminoadipate aminotransferase: 109309603, 109309747, 109309822.
  2-Oxoadipate <=> Glutaryl-CoA. 2-Oxoadipate + CoA + NAD+ <=> Glutaryl-CoA + CO2 + NADH + H+ (R01933, EC 1.2.1.-). Catalysed by dihydrolipoyl dehydrogenase: DLD; 2-oxoglutarate dehydrogenase E2 component (dihydrolipoamide succinyltransferase): DLST; 2-oxoadipate dehydrogenase E1 component: DHTKD1 (109315807).
  L-2-Aminoadipate 6-semialdehyde <=> N6-(L-1,3-Dicarboxypropyl)-L-lysine. N6-(L-1,3-Dicarboxypropyl)-L-lysine + NAD+ + H2O <=> L-Glutamate + L-2-Aminoadipate 6-semialdehyde + NADH + H+ (R02313, EC 1.5.1.9). Catalysed by alpha-aminoadipic semialdehyde synthase: AASS (109315640).
  N6-(L-1,3-Dicarboxypropyl)-L-lysine <=> L-Lysine. N6-(L-1,3-Dicarboxypropyl)-L-lysine + NADP+ + H2O <=> L-Lysine + 2-Oxoglutarate + NADPH + H+ (R00716, EC 1.5.1.8). Catalysed by alpha-aminoadipic semialdehyde synthase: AASS.
  L-2-Aminoadipate <=> L-2-Aminoadipate 6-semialdehyde. L-2-Aminoadipate 6-semialdehyde + NAD+ + H2O <=> L-2-Aminoadipate + NADH + H+ (R03102, EC 1.2.1.31). Catalysed by aldehyde dehydrogenase family 7 member A1: ALDH7A1.
  L-2-Aminoadipate <=> L-2-Aminoadipate 6-semialdehyde. L-2-Aminoadipate 6-semialdehyde + NADP+ + H2O <=> L-2-Aminoadipate + NADPH + H+ (R03103, EC 1.2.1.31). Catalysed by aldehyde dehydrogenase family 7 member A1: ALDH7A1.
  Cephalosporin C <=> (7R)-7-(5-Carboxy-5-oxopentanoyl)aminocephalosporinate. Cephalosporin C + H2O + Oxygen <=> (7R)-7-(5-Carboxy-5-oxopentanoyl)aminocephalosporinate + Ammonia + Hydrogen peroxide (R07400, EC 1.4.3.3). Catalysed by D-amino-acid oxidase: DAO (109312685).
  S-Adenosyl-L-methionine <=> S-Adenosylmethioninamine. S-Adenosyl-L-methionine + H+ <=> S-Adenosylmethioninamine + CO2 (R00178, EC 4.1.1.50). Catalysed by S-adenosylmethionine decarboxylase: AMD1 (109311937).
  L-Arginine <=> Urea + L-Ornithine. L-Arginine + H2O <=> L-Ornithine + Urea (R00551, EC 3.5.3.1). Catalysed by arginase: ARG1 (109312018), ARG2 (109321342).
  L-Arginine <=> L-Citrulline. 2 L-Arginine + 4 Oxygen + 3 NADPH + 3 H+ <=> 2 Nitric oxide + 2 L-Citrulline + 3 NADP+ + 4 H2O (R00557, EC 1.14.13.39). Catalysed by nitric-oxide synthase, brain: NOS1 (109312966); nitric-oxide synthase, inducible: NOS2 (109317113).
  Propanoyl-CoA <=> (S)-Methylmalonyl-CoA. ATP + Propanoyl-CoA + HCO3- <=> ADP + Orthophosphate + (S)-Methylmalonyl-CoA (R01859, EC 6.4.1.3). Catalysed by propionyl-CoA carboxylase alpha subunit: PCCA (109305487); propionyl-CoA carboxylase beta subunit: PCCB (109315266).
  Isocitrate <=> 2-Oxoglutarate. Isocitrate + NAD+ <=> 2-Oxoglutarate + CO2 + NADH + H+ (R00709, EC 1.1.1.41). Catalysed by isocitrate dehydrogenase (NAD+): IDH3A (109308912), IDH3B (109323065).
  Isocitrate <=> Oxalosuccinate. Isocitrate + NADP+ <=> Oxalosuccinate + NADPH + H+ (R01899, EC 1.1.1.42). Catalysed by isocitrate dehydrogenase: IDH1 (109322952).
  Oxalosuccinate <=> 2-Oxoglutarate. Oxalosuccinate <=> 2-Oxoglutarate + CO2 (R00268, EC 1.1.1.42). Catalysed by isocitrate dehydrogenase: IDH1.
  (S)-Malate <=> Fumarate. (S)-Malate <=> Fumarate + H2O (R01082, EC 4.2.1.2). Catalysed by fumarate hydratase, class II: FH (109313710).
  D-Glucose 1-phosphate <=> alpha-D-Glucose 6-phosphate (R00959, EC 5.4.2.2). Catalysed by phosphoglucomutase: PGM1 (109307555); phosphoglucomutase / phosphopentomutase: PGM2 (109322125).
  alpha-D-Glucose 6-phosphate <=> beta-D-Glucose 6-phosphate (R02739, EC 5.3.1.9). Catalysed by glucose-6-phosphate isomerase: GPI (109310606).
  beta-D-Glucose 6-phosphate <=> D-Glucono-1,5-lactone 6-phosphate. beta-D-Glucose 6-phosphate + NADP+ <=> D-Glucono-1,5-lactone 6-phosphate + NADPH + H+ (R02736, EC 1.1.1.363, 1.1.1.49). Catalysed by hexose-6-phosphate dehydrogenase: H6PD (109314451).
  D-Glucono-1,5-lactone 6-phosphate <=> 6-Phospho-D-gluconate. D-Glucono-1,5-lactone 6-phosphate + H2O <=> 6-Phospho-D-gluconate (R02035, EC 3.1.1.31). Catalysed by 6-phosphogluconolactonase: PGLS (109324679); hexose-6-phosphate dehydrogenase: H6PD.
  6-Phospho-D-gluconate <=> D-Ribulose 5-phosphate. 6-Phospho-D-gluconate + NADP+ <=> D-Ribulose 5-phosphate + CO2 + NADPH + H+ (R01528, EC 1.1.1.44). Catalysed by 6-phosphogluconate dehydrogenase: PGD (109314466).
  6-Phospho-D-gluconate <=> D-Ribulose 5-phosphate. 6-Phospho-D-gluconate + NAD+ <=> D-Ribulose 5-phosphate + CO2 + NADH + H+ (R10221, EC 1.1.1.343). Catalysed by 6-phosphogluconate dehydrogenase: PGD.
  alpha-D-Glucose 6-phosphate <=> beta-D-Fructose 6-phosphate (R02740, EC 5.3.1.9). Catalysed by glucose-6-phosphate isomerase: GPI.
  alpha-D-Glucose 6-phosphate <=> D-Fructose 6-phosphate (R13199, EC 5.3.1.9). Catalysed by glucose-6-phosphate isomerase: GPI.
  D-Glucose 1-phosphate <=> D-Glucose 6-phosphate (R08639, EC 5.4.2.2). Catalysed by phosphoglucomutase: PGM1.
  D-Glucose 6-phosphate <=> D-Glucose. ATP + D-Glucose <=> ADP + D-Glucose 6-phosphate (R00299, EC 2.7.1.1). Catalysed by hexokinase: HK3 (109310239), HKDC1 (109312472), HK1 (109312473), HK2 (109317350).
  D-Glucono-1,5-lactone <=> D-Gluconic acid. D-Glucono-1,5-lactone + H2O <=> D-Gluconic acid (R01519, EC 3.1.1.17). Catalysed by gluconolactonase: 109306016, 109306147.
  D-Gluconic acid <=> 6-Phospho-D-gluconate. ATP + D-Gluconic acid <=> ADP + 6-Phospho-D-gluconate (R01737, EC 2.7.1.12). Catalysed by gluconokinase: IDNK (109323719).
  D-Glucose 6-phosphate <=> D-Glucose. D-Glucose 6-phosphate + H2O <=> D-Glucose + Orthophosphate (R00303, EC 3.1.3.9). Catalysed by glucose-6-phosphatase: 109320391, 109320392, G6PC2 (109322490).
  D-Glucose 6-phosphate <=> D-Fructose 6-phosphate (R00771, EC 5.3.1.9). Catalysed by glucose-6-phosphate isomerase: GPI.
  D-Glucose 6-phosphate <=> 1D-myo-Inositol 3-phosphate (R07324, EC 5.5.1.4). Catalysed by myo-inositol-1-phosphate synthase: ISYNA1 (109312415).
  1D-myo-Inositol 3-phosphate <=> myo-Inositol. 1D-myo-Inositol 3-phosphate + H2O <=> myo-Inositol + Orthophosphate (R01187, EC 3.1.3.25). Catalysed by myo-inositol-1(or 4)-monophosphatase: IMPA2 (109313814), IMPA1 (109319900).
  Starch <=> D-Glucose 1-phosphate. Starch + Orthophosphate <=> Amylose + D-Glucose 1-phosphate (R02111, EC 2.4.1.1). Catalysed by glycogen phosphorylase: PYGB (109319033), PYGL (109320712); glycogen debranching enzyme: AGL (109306970).
  alpha,alpha-Trehalose <=> D-Glucose. alpha,alpha-Trehalose + H2O <=> 2 D-Glucose (R00010, EC 3.2.1.28). Catalysed by alpha,alpha-trehalase: TREH (109318103).
  Succinate <=> Succinyl-CoA. GTP + Succinate + CoA <=> GDP + Orthophosphate + Succinyl-CoA (R00432, EC 6.2.1.4). Catalysed by succinyl-CoA synthetase alpha subunit: SUCLG1 (109322230); succinyl-CoA synthetase beta subunit: SUCLA2 (109306516), SUCLG2 (109311192).
  Succinate <=> Succinyl-CoA. ITP + Succinate + CoA <=> IDP + Orthophosphate + Succinyl-CoA (R00727, EC 6.2.1.4). Catalysed by succinyl-CoA synthetase alpha subunit: SUCLG1; succinyl-CoA synthetase beta subunit: SUCLA2, SUCLG2.
  Succinate <=> Fumarate. Quinone + Succinate <=> Hydroquinone + Fumarate (R02164, EC 1.3.5.1). Catalysed by succinate dehydrogenase (ubiquinone) flavoprotein subunit: SDHA (109313705); succinate dehydrogenase (ubiquinone) iron-sulfur subunit: SDHB (109314342).
  L-Threonine <=> 2-Oxobutanoate. L-Threonine <=> 2-Oxobutanoate + Ammonia (R00996, EC 4.3.1.19). Catalysed by threonine dehydratase: 109324371; L-serine/L-threonine ammonia-lyase: SDS, SDSL.
  Fe-coproporphyrin III <=> Coproporphyrin III. Fe-coproporphyrin III + 2 H+ <=> Coproporphyrin III + Fe2+ (R11329, EC 4.99.1.9). Catalysed by protoporphyrin/coproporphyrin ferrochelatase: FECH.
  Aminofructose 6-phosphate <=> Iminoerythrose 4-phosphate. Aminofructose 6-phosphate + D-Ribose 5-phosphate <=> Iminoerythrose 4-phosphate + Sedoheptulose 7-phosphate (R06590, EC 2.2.1.1). Catalysed by transketolase: TKT.
  Cadaverine <=> 5-Aminopentanal. Cadaverine + H2O + Oxygen <=> 5-Aminopentanal + Ammonia + Hydrogen peroxide (R06740, EC 1.4.3.21). Catalysed by primary-amine oxidase: 109306908, 109320387, 109320388.
  AMP <=> ADP. ADP + H2O <=> AMP + Orthophosphate (R00122, EC 3.6.1.5). Catalysed by apyrase: ENTPD3, 109313792, 109313796, 109313797.
  AMP <=> ADP. ATP + AMP <=> 2 ADP (R00127, EC 2.7.4.3). Catalysed by adenylate kinase: AK5 (109306984), AK4 (109307564), AK1 (109313882), AK8 (109313968), AK2 (109318356), AK7 (109321734); adenylate kinase: AK6 (109308061); adenylate/nucleoside-diphosphate kinase: AK9.
  AMP <=> IMP. AMP + H2O <=> IMP + Ammonia (R00181, EC 3.5.4.6). Catalysed by AMP deaminase: AMPD2 (109317543), AMPD1 (109317687), AMPD3 (109321511).
  IMP <=> 1-(5'-Phosphoribosyl)-5-formamido-4-imidazolecarboxamide. IMP + H2O <=> 1-(5'-Phosphoribosyl)-5-formamido-4-imidazolecarboxamide (R01127, EC 3.5.4.10). Catalysed by phosphoribosylaminoimidazolecarboxamide formyltransferase / IMP cyclohydrolase: ATIC (109322965).
  IMP <=> Xanthosine 5'-phosphate. IMP + NAD+ + H2O <=> Xanthosine 5'-phosphate + NADH + H+ (R01130, EC 1.1.1.205). Catalysed by IMP dehydrogenase: IMPDH2 (109311382).
  Xanthosine 5'-phosphate <=> Xanthine. Xanthosine 5'-phosphate + Diphosphate <=> Xanthine + 5-Phospho-alpha-D-ribose 1-diphosphate (R02142, EC 2.4.2.8). Catalysed by hypoxanthine phosphoribosyltransferase: HPRT1 (109310997).
  Xanthosine 5'-phosphate <=> Xanthosine. Xanthosine 5'-phosphate + H2O <=> Xanthosine + Orthophosphate (R02719, EC 3.1.3.5). Catalysed by 5'-nucleotidase: 109312082, NT5M (109314675), NT5C (109315055), NT5C1A (109318335), 109321534, NT5C2 (109323972); 5'-nucleotidase: NT5E (109312126).
  Xanthosine <=> Xanthine. Xanthosine + Orthophosphate <=> Xanthine + alpha-D-Ribose 1-phosphate (R02297, EC 2.4.2.1). Catalysed by purine-nucleoside phosphorylase: 109310329, 109313281, PNP (109320501).
  AMP <=> ADP. Nucleoside triphosphate + AMP <=> NDP + ADP (R00333, EC 2.7.4.10). Catalysed by nucleoside-triphosphate--adenylate kinase: AK3 (109323540).
  L-Asparagine <=> L-Aspartate. L-Asparagine + H2O <=> L-Aspartate + Ammonia (R00485, EC 3.5.1.1). Catalysed by L-asparaginase / beta-aspartyl-peptidase: ASRGL1 (109311787).
  Sulfate <=> Adenylyl sulfate. ATP + Sulfate <=> Diphosphate + Adenylyl sulfate (R00529, EC 2.7.7.4). Catalysed by 3'-phosphoadenosine 5'-phosphosulfate synthase: PAPSS1 (109309404), 109312530.
  L-Asparagine <=> L-Aspartate. ATP + L-Aspartate + L-Glutamine + H2O <=> AMP + Diphosphate + L-Asparagine + L-Glutamate (R00578, EC 6.3.5.4). Catalysed by asparagine synthase (glutamine-hydrolysing): ASNS (109309094).
  (S)-Lactate <=> Pyruvate. (S)-Lactate + NAD+ <=> Pyruvate + NADH + H+ (R00703, EC 1.1.1.27). Catalysed by L-lactate dehydrogenase: LDHB (109316388), 109321459.
  Ethanol <=> Acetaldehyde. Ethanol + NADP+ <=> Acetaldehyde + NADPH + H+ (R00746, EC 1.1.1.2). Catalysed by alcohol dehydrogenase (NADP+): AKR1A1 (109307418).
  Ethanol <=> Acetaldehyde. Ethanol + NAD+ <=> Acetaldehyde + NADH + H+ (R00754, EC 1.1.1.1). Catalysed by S-(hydroxymethyl)glutathione dehydrogenase / alcohol dehydrogenase: 109322082; alcohol dehydrogenase 1/7: 109321865.
  5-Phosphoribosylamine <=> 5-Phospho-alpha-D-ribose 1-diphosphate. 5-Phosphoribosylamine + Diphosphate + L-Glutamate <=> L-Glutamine + 5-Phospho-alpha-D-ribose 1-diphosphate + H2O (R01072, EC 2.4.2.14). Catalysed by amidophosphoribosyltransferase: PPAT (109322080).
  L-Leucine <=> 4-Methyl-2-oxopentanoate. L-Leucine + 2-Oxoglutarate <=> 4-Methyl-2-oxopentanoate + L-Glutamate (R01090, EC 2.6.1.42). Catalysed by branched-chain amino acid aminotransferase: BCAT1, BCAT2.
  Butanoyl-CoA <=> Crotonoyl-CoA. Butanoyl-CoA + FAD <=> FADH2 + Crotonoyl-CoA (R01175, EC 1.3.3.6, 1.3.8.1). Catalysed by acyl-CoA oxidase: ACOX1, ACOX3; butyryl-CoA dehydrogenase: ACADS (109312862); short-chain 2-methylacyl-CoA dehydrogenase: ACADSB (109324120).
  alpha-D-Glucose <=> beta-D-Glucose (R01602, EC 5.1.3.3). Catalysed by aldose 1-epimerase: GALM (109319459).
  beta-D-Glucose <=> beta-D-Glucose 6-phosphate. ATP + beta-D-Glucose <=> ADP + beta-D-Glucose 6-phosphate (R01600, EC 2.7.1.1). Catalysed by hexokinase: HK3, HKDC1, HK1, HK2.
  beta-D-Glucose <=> beta-D-Glucose 6-phosphate. beta-D-Glucose + ADP <=> beta-D-Glucose 6-phosphate + AMP (R09086, EC 2.7.1.147). Catalysed by ADP-dependent glucokinase: ADPGK (109308846).
  alpha-D-Glucose <=> alpha-D-Glucose 6-phosphate. ATP + alpha-D-Glucose <=> ADP + alpha-D-Glucose 6-phosphate (R01786, EC 2.7.1.1). Catalysed by hexokinase: HK3, HKDC1, HK1, HK2.
  (S)-3-Hydroxybutanoyl-CoA <=> Acetoacetyl-CoA. (S)-3-Hydroxybutanoyl-CoA + NAD+ <=> Acetoacetyl-CoA + NADH + H+ (R01975, EC 1.1.1.35). Catalysed by 3-hydroxyacyl-CoA dehydrogenase: HADH (109309401); enoyl-CoA hydratase / 3-hydroxyacyl-CoA dehydrogenase / 3,2-trans-enoyl-CoA isomerase: EHHADH (109315316).
  2-Hexaprenyl-3-methyl-5-hydroxy-6-methoxy-1,4-benzoquinone <=> Ubiquinone-6. 2-Hexaprenyl-3-methyl-5-hydroxy-6-methoxy-1,4-benzoquinone + S-Adenosyl-L-methionine <=> Ubiquinone-6 + S-Adenosyl-L-homocysteine (R02175, EC 2.1.1.64). Catalysed by polyprenyldihydroxybenzoate methyltransferase / 3-demethylubiquinol 3-O-methyltransferase: COQ3.
  Bilirubin <=> Bilirubin beta-diglucuronide. 2 UDP-glucuronate + Bilirubin <=> 2 UDP + Bilirubin beta-diglucuronide (R02389, EC 2.4.1.17). Catalysed by glucuronosyltransferase: 109309434, 109322537.
  Bilirubin beta-diglucuronide <=> D-Urobilinogen. Bilirubin beta-diglucuronide + 2 H2O + 3 Reduced acceptor <=> D-Urobilinogen + 2 D-Glucuronate + 3 Acceptor (R04979, EC 3.2.1.31). Catalysed by beta-glucuronidase: GUSB (109317061).
  Bilirubin <=> Biliverdin. Bilirubin + NAD+ <=> Biliverdin + NADH + H+ (R02391, EC 1.3.1.24). Catalysed by biliverdin reductase: BLVRA (109310473).
  Bilirubin <=> Biliverdin. Bilirubin + NADP+ <=> Biliverdin + NADPH + H+ (R02393, EC 1.3.1.24). Catalysed by biliverdin reductase: BLVRA.
  Long-chain acyl-CoA <=> Long-chain fatty acid. Long-chain acyl-CoA + H2O <=> Long-chain fatty acid + CoA (R09450, EC 3.1.2.2). Catalysed by acyl-coenzyme A thioesterase 1/2/4: 109320782, 109321406; acyl-coenzyme A thioesterase THEM4: THEM4 (109324823); acyl-coenzyme A thioesterase 7: ACOT7 (109314184).
  Long-chain acyl-CoA <=> Long-chain alcohol. Long-chain acyl-CoA + 2 NADPH + 2 H+ <=> Long-chain alcohol + 2 NADP+ + CoA (R10104, EC 1.2.1.84). Catalysed by alcohol-forming fatty acyl-CoA reductase: FAR2 (109316291), FAR1 (109321346).
  (S)-3-Hydroxybutanoyl-CoA <=> Crotonoyl-CoA. (S)-3-Hydroxybutanoyl-CoA <=> Crotonoyl-CoA + H2O (R03026, EC 4.2.1.17). Catalysed by enoyl-CoA hydratase / 3-hydroxyacyl-CoA dehydrogenase / 3,2-trans-enoyl-CoA isomerase: EHHADH; enoyl-CoA hydratase / long-chain 3-hydroxyacyl-CoA dehydrogenase: HADHA (109311569).
  (S)-2-Methylbutanoyl-CoA <=> 2-Methylbut-2-enoyl-CoA. (S)-2-Methylbutanoyl-CoA + Acceptor <=> 2-Methylbut-2-enoyl-CoA + Reduced acceptor (R03172, EC 1.3.8.1, 1.3.8.5). Catalysed by butyryl-CoA dehydrogenase: ACADS; short-chain 2-methylacyl-CoA dehydrogenase: ACADSB.
  Links (S)-2-Methylbutanoyl-CoA and CoA. (S)-2-Methylbutanoyl-CoA + Enzyme N6-(dihydrolipoyl)lysine <=> CoA + [Dihydrolipoyllysine-residue (2-methylpropanoyl)transferase] S-(2-methylbutanoyl)dihydrolipoyllysine (R03174, EC 2.3.1.168). Catalysed by 2-oxoisovalerate dehydrogenase E2 component (dihydrolipoyl transacylase): DBT (109307244).
  Calcidiol <=> Vitamin D3. Calcidiol + [Oxidized NADPH---hemoprotein reductase] + H2O <=> Vitamin D3 + [Reduced NADPH---hemoprotein reductase] + Oxygen (R03611, EC 1.14.14.24). Catalysed by vitamin D 25-hydroxylase: 109321085.
  5-Phosphoribosylamine <=> 5'-Phosphoribosylglycinamide. ATP + 5-Phosphoribosylamine + Glycine <=> ADP + Orthophosphate + 5'-Phosphoribosylglycinamide (R04144, EC 6.3.4.13). Catalysed by phosphoribosylamine--glycine ligase / phosphoribosylglycinamide formyltransferase / phosphoribosylformylglycinamidine cyclo-ligase: 109305783, GART (109305785).
  5'-Phosphoribosylglycinamide <=> 5'-Phosphoribosyl-N-formylglycinamide. 10-Formyltetrahydrofolate + 5'-Phosphoribosylglycinamide <=> Tetrahydrofolate + 5'-Phosphoribosyl-N-formylglycinamide (R04325, EC 2.1.2.2). Catalysed by phosphoribosylamine--glycine ligase / phosphoribosylglycinamide formyltransferase / phosphoribosylformylglycinamidine cyclo-ligase: 109305783, GART.
  2-(Formamido)-N1-(5'-phosphoribosyl)acetamidine <=> Aminoimidazole ribotide. ATP + 2-(Formamido)-N1-(5'-phosphoribosyl)acetamidine <=> ADP + Orthophosphate + Aminoimidazole ribotide (R04208, EC 6.3.3.1). Catalysed by phosphoribosylamine--glycine ligase / phosphoribosylglycinamide formyltransferase / phosphoribosylformylglycinamidine cyclo-ligase: 109305783, GART.
  1-(5'-Phosphoribosyl)-5-amino-4-(N-succinocarboxamide)-imidazole <=> 1-(5'-Phosphoribosyl)-5-amino-4-imidazolecarboxamide. 1-(5'-Phosphoribosyl)-5-amino-4-(N-succinocarboxamide)-imidazole <=> Fumarate + 1-(5'-Phosphoribosyl)-5-amino-4-imidazolecarboxamide (R04559, EC 4.3.2.2). Catalysed by adenylosuccinate lyase: ADSL (109316709).
  1-(5'-Phosphoribosyl)-5-amino-4-imidazolecarboxamide <=> 1-(5'-Phosphoribosyl)-5-formamido-4-imidazolecarboxamide. 10-Formyltetrahydrofolate + 1-(5'-Phosphoribosyl)-5-amino-4-imidazolecarboxamide <=> Tetrahydrofolate + 1-(5'-Phosphoribosyl)-5-formamido-4-imidazolecarboxamide (R04560, EC 2.1.2.3). Catalysed by phosphoribosylaminoimidazolecarboxamide formyltransferase / IMP cyclohydrolase: ATIC.
  (2S,3S)-3-Hydroxy-2-methylbutanoyl-CoA <=> 2-Methylacetoacetyl-CoA. (2S,3S)-3-Hydroxy-2-methylbutanoyl-CoA + NAD+ <=> 2-Methylacetoacetyl-CoA + NADH + H+ (R04203, EC 1.1.1.35). Catalysed by 3-hydroxyacyl-CoA dehydrogenase: HADH; enoyl-CoA hydratase / 3-hydroxyacyl-CoA dehydrogenase / 3,2-trans-enoyl-CoA isomerase: EHHADH.
  (2S,3S)-3-Hydroxy-2-methylbutanoyl-CoA <=> 2-Methylbut-2-enoyl-CoA. (2S,3S)-3-Hydroxy-2-methylbutanoyl-CoA <=> 2-Methylbut-2-enoyl-CoA + H2O (R04204, EC 4.2.1.17). Catalysed by enoyl-CoA hydratase / 3-hydroxyacyl-CoA dehydrogenase / 3,2-trans-enoyl-CoA isomerase: EHHADH; enoyl-CoA hydratase / long-chain 3-hydroxyacyl-CoA dehydrogenase: HADHA.
  Lathosterol <=> 7-Dehydrocholesterol. Lathosterol + 2 Ferrocytochrome b5 + Oxygen + 2 H+ <=> 7-Dehydrocholesterol + 2 Ferricytochrome b5 + 2 H2O (R07215, EC 1.14.19.20). Catalysed by Delta7-sterol 5-desaturase: SC5D.
  1,7-Dimethylxanthine <=> 5-Acetylamino-6-formylamino-3-methyluracil (R07940, EC 2.3.1.5). Catalysed by arylamine N-acetyltransferase: 109310363, 109310654, 109310655.
  1,7-Dimethylxanthine <=> 1,7-Dimethyluric acid. 1,7-Dimethylxanthine + Oxygen + H2O <=> 1,7-Dimethyluric acid + Hydrogen peroxide (R07977, EC 1.17.3.2). Catalysed by xanthine dehydrogenase/oxidase: XDH (109319793).
  alpha-D-Glucose <=> alpha-D-Glucose 6-phosphate. alpha-D-Glucose + ADP <=> alpha-D-Glucose 6-phosphate + AMP (R09085, EC 2.7.1.147). Catalysed by ADP-dependent glucokinase: ADPGK.
  Very-long-chain (3R)-3-hydroxyacyl-CoA <=> Very-long-chain 3-oxoacyl-CoA. Very-long-chain (3R)-3-hydroxyacyl-CoA + NADP+ <=> Very-long-chain 3-oxoacyl-CoA + NADPH + H+ (R10826, EC 1.1.1.330). Catalysed by 17beta-estradiol 17-dehydrogenase / very-long-chain 3-oxoacyl-CoA reductase: HSD17B12 (109321171).
  Very-long-chain (3R)-3-hydroxyacyl-CoA <=> Very-long-chain trans-2,3-dehydroacyl-CoA. Very-long-chain (3R)-3-hydroxyacyl-CoA <=> Very-long-chain trans-2,3-dehydroacyl-CoA + H2O (R10827, EC 4.2.1.134). Catalysed by very-long-chain (3R)-3-hydroxyacyl-CoA dehydratase: HACD1 (109308184), HACD3 (109308788), HACD2 (109322647), HACD4 (109323363).
  Very-long-chain trans-2,3-dehydroacyl-CoA <=> Very-long-chain acyl-CoA. Very-long-chain acyl-CoA + NADP+ <=> Very-long-chain trans-2,3-dehydroacyl-CoA + NADPH + H+ (R10828, EC 1.3.1.93). Catalysed by very-long-chain enoyl-CoA reductase: TECR (109307274).
  UDP-glucose <=> D-Glucose 1-phosphate. UDP-glucose + H2O <=> UMP + D-Glucose 1-phosphate (R00287, EC 3.6.1.9). Catalysed by ectonucleotide pyrophosphatase/phosphodiesterase family member 1/3: ENPP3 (109312020), ENPP1 (109312021).
  UDP-glucose <=> D-Glucose 1-phosphate. UTP + D-Glucose 1-phosphate <=> Diphosphate + UDP-glucose (R00289, EC 2.7.7.9). Catalysed by UTP--glucose-1-phosphate uridylyltransferase: UGP2 (109319552).
  UDP-glucose <=> Amylose. UDP-glucose + Amylose <=> UDP + Amylose (R00292, EC 2.4.1.11). Catalysed by glycogen synthase: GYS2 (109316386), GYS1 (109320804); glycogenin: GYG1 (109308259).
  D-Fructose <=> D-Fructose 6-phosphate. ATP + D-Fructose <=> ADP + D-Fructose 6-phosphate (R00760, EC 2.7.1.1). Catalysed by hexokinase: HK3, HKDC1, HK1, HK2.
  Sucrose <=> D-Fructose. Sucrose + H2O <=> D-Fructose + D-Glucose (R00801, EC 3.2.1.20). Catalysed by alpha-glucosidase: 109315999; maltase-glucoamylase: SI (109308399); lysosomal alpha-glucosidase: 109314734, GAA (109315191); neutral alpha-glucosidase C: GANC (109321299).
  (S)-3-Methyl-2-oxopentanoic acid + Enzyme N6-(lipoyl)lysine <=> [Dihydrolipoyllysine-residue (2-methylpropanoyl)transferase] S-(2-methylbutanoyl)dihydrolipoyllysine + CO2 (R04225, EC 1.2.4.4). Catalysed by 2-oxoisovalerate dehydrogenase E1 component subunit beta: BCKDHB (109311817).
  Episterol + 2 Ferrocytochrome b5 + Oxygen + 2 H+ <=> 5,7,24(28)-Ergostatrienol + 2 Ferricytochrome b5 + 2 H2O (R07505). Catalysed by Delta7-sterol 5-desaturase: SC5D.
  Enzyme N6-(dihydrolipoyl)lysine + NAD+ <=> Enzyme N6-(lipoyl)lysine + NADH + H+ (R07618, EC 1.8.1.4). Catalysed by dihydrolipoyl dehydrogenase: DLD.

[Other genes on the map]
  PDHX (109321380): pyruvate dehydrogenase protein X component, mitochondrial [K13997]
  BPNT2 (109318886): inositol monophosphatase 3 [K15759; EC 3.1.3.7]

[Modules complete in this genome]
  C10-C20 isoprenoid biosynthesis, non-plant eukaryotes (M00367)
  C5 isoprenoid biosynthesis, mevalonate pathway (M00095)
